A KEGG organism pathway
Organism: Chlorobium phaeobacteroides DSM 266 (Prokaryotes > Bacteria > Chlorobiota > Chlorobium)
Derived from the reference map by orthology, which does not show that the pathway is active here.

## Reaction sequence 1
Step 1: Pyruvate => (S)-2-Acetolactate. (S)-2-Acetolactate + CO2 <=> 2 Pyruvate (R00226, EC 2.2.1.6). Catalysed by acetolactate synthase I/II/III large subunit: Cpha266_0853; acetolactate synthase I/III small subunit: Cpha266_0852.
Step 2: (S)-2-Acetolactate <=> 3-Hydroxy-3-methyl-2-oxobutanoic acid (R05071, EC 1.1.1.86). Catalysed by ketol-acid reductoisomerase: Cpha266_0851.
Step 3: 3-Hydroxy-3-methyl-2-oxobutanoic acid => (R)-2,3-Dihydroxy-3-methylbutanoate. (R)-2,3-Dihydroxy-3-methylbutanoate + NADP+ <=> 3-Hydroxy-3-methyl-2-oxobutanoic acid + NADPH + H+ (R04440, EC 1.1.1.86). Catalysed by ketol-acid reductoisomerase: Cpha266_0851.
* Alternative to steps 2-3: (S)-2-Acetolactate => (R)-2,3-Dihydroxy-3-methylbutanoate. (R)-2,3-Dihydroxy-3-methylbutanoate + NADP+ <=> (S)-2-Acetolactate + NADPH + H+ (R04439, EC 1.1.1.86). Catalysed by ketol-acid reductoisomerase: Cpha266_0851.
Step 4: (R)-2,3-Dihydroxy-3-methylbutanoate => 3-Methyl-2-oxobutanoic acid. (R)-2,3-Dihydroxy-3-methylbutanoate <=> 3-Methyl-2-oxobutanoic acid + H2O (R04441, EC 4.2.1.9). Catalysed by dihydroxy-acid dehydratase: Cpha266_0854.
Step 5: 3-Methyl-2-oxobutanoic acid <=> L-Valine. L-Valine + 2-Oxoglutarate <=> 3-Methyl-2-oxobutanoic acid + L-Glutamate (R01214, EC 2.6.1.42). Catalysed by branched-chain amino acid aminotransferase: Cpha266_0588.
Step 6: New starting compound: 2-Oxobutanoate => (S)-2-Aceto-2-hydroxybutanoate. Pyruvate + 2-Oxobutanoate <=> (S)-2-Aceto-2-hydroxybutanoate + CO2 (R08648, EC 2.2.1.6). Catalysed by acetolactate synthase I/II/III large subunit: Cpha266_0853; acetolactate synthase I/III small subunit: Cpha266_0852.
Step 7: (S)-2-Aceto-2-hydroxybutanoate <=> (R)-3-Hydroxy-3-methyl-2-oxopentanoate (R05069, EC 1.1.1.86). Catalysed by ketol-acid reductoisomerase: Cpha266_0851.
Step 8: (R)-3-Hydroxy-3-methyl-2-oxopentanoate => (R)-2,3-Dihydroxy-3-methylpentanoate. (R)-2,3-Dihydroxy-3-methylpentanoate + NADP+ <=> (R)-3-Hydroxy-3-methyl-2-oxopentanoate + NADPH + H+ (R05068, EC 1.1.1.86). Catalysed by ketol-acid reductoisomerase: Cpha266_0851.
Step 9: (R)-2,3-Dihydroxy-3-methylpentanoate => (S)-3-Methyl-2-oxopentanoic acid. (R)-2,3-Dihydroxy-3-methylpentanoate <=> (S)-3-Methyl-2-oxopentanoic acid + H2O (R05070, EC 4.2.1.9). Catalysed by dihydroxy-acid dehydratase: Cpha266_0854.
Step 10: (S)-3-Methyl-2-oxopentanoic acid <=> L-Isoleucine. L-Isoleucine + 2-Oxoglutarate <=> (S)-3-Methyl-2-oxopentanoic acid + L-Glutamate (R02199, EC 2.6.1.42). Catalysed by branched-chain amino acid aminotransferase: Cpha266_0588.

## Reaction sequence 2
Step 1: Chorismate => Anthranilate. Chorismate + Ammonia <=> Anthranilate + Pyruvate + H2O (R00985, EC 4.1.3.27). Catalysed by anthranilate synthase component I: Cpha266_1856; anthranilate synthase component II: Cpha266_2037. Alternatively: Chorismate + L-Glutamine <=> Anthranilate + Pyruvate + L-Glutamate (R00986, EC 4.1.3.27). Catalysed by anthranilate synthase component I: Cpha266_1856; anthranilate synthase component II: Cpha266_2037.
Step 2: Anthranilate => N-(5-Phospho-D-ribosyl)anthranilate. N-(5-Phospho-D-ribosyl)anthranilate + Diphosphate <=> Anthranilate + 5-Phospho-alpha-D-ribose 1-diphosphate (R01073, EC 2.4.2.18). Catalysed by anthranilate phosphoribosyltransferase: Cpha266_0584.
Step 3: N-(5-Phospho-D-ribosyl)anthranilate <=> 1-(2-Carboxyphenylamino)-1-deoxy-D-ribulose 5-phosphate (R03509, EC 5.3.1.24). Catalysed by phosphoribosylanthranilate isomerase: Cpha266_0920.
Step 4: 1-(2-Carboxyphenylamino)-1-deoxy-D-ribulose 5-phosphate => Indoleglycerol phosphate. 1-(2-Carboxyphenylamino)-1-deoxy-D-ribulose 5-phosphate <=> Indoleglycerol phosphate + CO2 + H2O (R03508, EC 4.1.1.48). Catalysed by indole-3-glycerol phosphate synthase: Cpha266_0531.
Step 5: Indoleglycerol phosphate => L-Tryptophan. L-Serine + Indoleglycerol phosphate <=> L-Tryptophan + D-Glyceraldehyde 3-phosphate + H2O (R02722, EC 4.2.1.20). Catalysed by tryptophan synthase alpha chain: Cpha266_1933; tryptophan synthase beta chain: Cpha266_1943; tryptophan synthase beta chain: Cpha266_0335.

## Reaction sequence 3
Step 1: L-Aspartate => 4-Phospho-L-aspartate. ATP + L-Aspartate <=> ADP + 4-Phospho-L-aspartate (R00480, EC 2.7.2.4). Catalysed by aspartate kinase: Cpha266_2583; bifunctional aspartokinase / homoserine dehydrogenase 1: Cpha266_2542.
Step 2: 4-Phospho-L-aspartate => L-Aspartate 4-semialdehyde. L-Aspartate 4-semialdehyde + Orthophosphate + NADP+ <=> 4-Phospho-L-aspartate + NADPH + H+ (R02291, EC 1.2.1.11). Catalysed by aspartate-semialdehyde dehydrogenase: Cpha266_2287.
Step 3: L-Aspartate 4-semialdehyde => L-Homoserine. L-Homoserine + NAD+ <=> L-Aspartate 4-semialdehyde + NADH + H+ (R01773, EC 1.1.1.3). Catalysed by bifunctional aspartokinase / homoserine dehydrogenase 1: Cpha266_2542. Alternatively: L-Homoserine + NADP+ <=> L-Aspartate 4-semialdehyde + NADPH + H+ (R01775, EC 1.1.1.3). Catalysed by bifunctional aspartokinase / homoserine dehydrogenase 1: Cpha266_2542.
Step 4: L-Homoserine => O-Phospho-L-homoserine. ATP + L-Homoserine <=> ADP + O-Phospho-L-homoserine (R01771, EC 2.7.1.39). Catalysed by homoserine kinase: Cpha266_2545.
Step 5: O-Phospho-L-homoserine => L-Threonine. O-Phospho-L-homoserine + H2O <=> L-Threonine + Orthophosphate (R01466, EC 4.2.3.1). Catalysed by threonine synthase: Cpha266_2546.

## Reaction sequence 4
Step 1: L-Glutamate => N-Acetyl-L-glutamate. Acetyl-CoA + L-Glutamate <=> CoA + N-Acetyl-L-glutamate (R00259, EC 2.3.1.1). Catalysed by amino-acid N-acetyltransferase: Cpha266_2444; glutamate N-acetyltransferase / amino-acid N-acetyltransferase: Cpha266_1321.
Step 2: N-Acetyl-L-glutamate => N-Acetyl-L-glutamate 5-phosphate. ATP + N-Acetyl-L-glutamate <=> ADP + N-Acetyl-L-glutamate 5-phosphate (R02649, EC 2.7.2.8). Catalysed by acetylglutamate kinase: Cpha266_1322.
Step 3: N-Acetyl-L-glutamate 5-phosphate => N-Acetyl-L-glutamate 5-semialdehyde. N-Acetyl-L-glutamate 5-semialdehyde + Orthophosphate + NADP+ <=> N-Acetyl-L-glutamate 5-phosphate + NADPH + H+ (R03443, EC 1.2.1.38). Catalysed by N-acetyl-gamma-glutamyl-phosphate reductase: Cpha266_1320.
Step 4: N-Acetyl-L-glutamate 5-semialdehyde => N-Acetylornithine. N-Acetylornithine + 2-Oxoglutarate <=> N-Acetyl-L-glutamate 5-semialdehyde + L-Glutamate (R02283, EC 2.6.1.11). Catalysed by acetylornithine/N-succinyldiaminopimelate aminotransferase: Cpha266_0609.
Step 5: N-Acetylornithine => L-Ornithine. N-Acetylornithine + L-Glutamate <=> L-Ornithine + N-Acetyl-L-glutamate (R02282, EC 2.3.1.35). Catalysed by glutamate N-acetyltransferase / amino-acid N-acetyltransferase: Cpha266_1321.

## Reaction sequence 5
Step 1: D-Fructose 6-phosphate + D-Glyceraldehyde 3-phosphate <=> D-Erythrose 4-phosphate + D-Xylulose 5-phosphate (R01067, EC 2.2.1.1). Catalysed by transketolase: Cpha266_2148.
Step 2: D-Erythrose 4-phosphate + D-Fructose 6-phosphate <=> Sedoheptulose 7-phosphate + D-Glyceraldehyde 3-phosphate. Sedoheptulose 7-phosphate + D-Glyceraldehyde 3-phosphate <=> D-Erythrose 4-phosphate + D-Fructose 6-phosphate (R08575, EC 2.2.1.2). Catalysed by transaldolase: Cpha266_2698.
Step 3: Sedoheptulose 7-phosphate + D-Glyceraldehyde 3-phosphate <=> D-Ribose 5-phosphate + D-Xylulose 5-phosphate (R01641, EC 2.2.1.1). Catalysed by transketolase: Cpha266_2148.
Step 4: D-Xylulose 5-phosphate <=> D-Ribulose 5-phosphate. D-Ribulose 5-phosphate <=> D-Xylulose 5-phosphate (R01529, EC 5.1.3.1). Catalysed by ribulose-phosphate 3-epimerase: Cpha266_0532.
Step 5: D-Ribulose 5-phosphate <=> D-Ribose 5-phosphate. D-Ribose 5-phosphate <=> D-Ribulose 5-phosphate (R01056, EC 5.3.1.6). Catalysed by ribose 5-phosphate isomerase B: Cpha266_1332.

## Reaction sequence 6
Step 1: Oxaloacetate + Acetyl-CoA => Citrate. Citrate + CoA <=> Acetyl-CoA + H2O + Oxaloacetate (R00351, EC 2.3.3.1). Catalysed by citrate synthase: Cpha266_2083.
Step 2: Citrate => Isocitrate. Citrate <=> cis-Aconitate + H2O (R01325, EC 4.2.1.3). Catalysed by aconitate hydratase 2 / 2-methylisocitrate dehydratase: Cpha266_0803; aconitate hydratase A / 2-methylisocitrate dehydratase: Cpha266_0106. Then: Isocitrate <=> cis-Aconitate + H2O (R01900, EC 4.2.1.3). Catalysed by aconitate hydratase 2 / 2-methylisocitrate dehydratase: Cpha266_0803; aconitate hydratase A / 2-methylisocitrate dehydratase: Cpha266_0106. Alternatively: Citrate <=> Isocitrate (R01324, EC 4.2.1.3). Catalysed by aconitate hydratase 2 / 2-methylisocitrate dehydratase: Cpha266_0803; aconitate hydratase A / 2-methylisocitrate dehydratase: Cpha266_0106.
Step 3: Isocitrate => 2-Oxoglutarate. Isocitrate + NADP+ <=> Oxalosuccinate + NADPH + H+ (R01899, EC 1.1.1.42). Catalysed by isocitrate dehydrogenase: Cpha266_0680. Then: Oxalosuccinate <=> 2-Oxoglutarate + CO2 (R00268, EC 1.1.1.42). Catalysed by isocitrate dehydrogenase: Cpha266_0680. Alternatively: Isocitrate + NADP+ <=> 2-Oxoglutarate + CO2 + NADPH + H+ (R00267, EC 1.1.1.42). Catalysed by isocitrate dehydrogenase: Cpha266_0680.

## Reaction sequence 7
Step 1: L-Glutamate => L-Glutamyl 5-phosphate. ATP + L-Glutamate <=> ADP + L-Glutamyl 5-phosphate (R00239, EC 2.7.2.11). Catalysed by glutamate 5-kinase: Cpha266_1864.
Step 2: L-Glutamyl 5-phosphate => L-Glutamate 5-semialdehyde. L-Glutamate 5-semialdehyde + Orthophosphate + NADP+ <=> L-Glutamyl 5-phosphate + NADPH + H+ (R03313, EC 1.2.1.41). Catalysed by glutamate-5-semialdehyde dehydrogenase: Cpha266_1865.
Step 3: L-Glutamate 5-semialdehyde => (S)-1-Pyrroline-5-carboxylate. L-Glutamate 5-semialdehyde <=> (S)-1-Pyrroline-5-carboxylate + H2O (R03314). Non-enzymatic.
Step 4: (S)-1-Pyrroline-5-carboxylate => L-Proline. L-Proline + NADP+ <=> (S)-1-Pyrroline-5-carboxylate + NADPH + H+ (R01251, EC 1.5.1.2). Catalysed by pyrroline-5-carboxylate reductase: Cpha266_2466.

## Reaction sequence 8
Step 1: Carbamoyl phosphate + L-Ornithine => L-Citrulline. Carbamoyl phosphate + L-Ornithine <=> Orthophosphate + L-Citrulline (R01398, EC 2.1.3.3). Catalysed by ornithine carbamoyltransferase: Cpha266_1323.
Step 2: L-Citrulline + L-Aspartate => N-(L-Arginino)succinate. ATP + L-Citrulline + L-Aspartate <=> AMP + Diphosphate + N-(L-Arginino)succinate (R01954, EC 6.3.4.5). Catalysed by argininosuccinate synthase: Cpha266_1325.
Step 3: N-(L-Arginino)succinate => L-Arginine + Fumarate. N-(L-Arginino)succinate <=> Fumarate + L-Arginine (R01086, EC 4.3.2.1). Catalysed by argininosuccinate lyase: Cpha266_1327.

## Reaction sequence 9
Step 1: L-Serine => O-Acetyl-L-serine. L-Serine + Acetyl-CoA <=> O-Acetyl-L-serine + CoA (R00586, EC 2.3.1.30). Catalysed by serine O-acetyltransferase: Cpha266_1806, Cpha266_1817, Cpha266_1824.
Step 2: O-Acetyl-L-serine + Hydrogen sulfide => L-Cysteine. O-Acetyl-L-serine + Hydrogen sulfide <=> L-Cysteine + Acetate (R00897, EC 2.5.1.47). Catalysed by cysteine synthase: Cpha266_2364.

## Reaction sequence 10 (genes listed for only part of it)
Step 1: L-Aspartate => 4-Phospho-L-aspartate. Reaction R00480 (Cpha266_2583, Cpha266_2542), as in step 1 of reaction sequence 3.
Step 2: 4-Phospho-L-aspartate => L-Aspartate 4-semialdehyde. Reaction R02291 (Cpha266_2287), as in step 2 of reaction sequence 3.
Step 3: L-Aspartate 4-semialdehyde => (2S,4S)-4-Hydroxy-2,3,4,5-tetrahydrodipicolinate. L-Aspartate 4-semialdehyde + Pyruvate <=> (2S,4S)-4-Hydroxy-2,3,4,5-tetrahydrodipicolinate + H2O (R10147, EC 4.3.3.7). Catalysed by 4-hydroxy-tetrahydrodipicolinate synthase: Cpha266_0575.
Step 4: (2S,4S)-4-Hydroxy-2,3,4,5-tetrahydrodipicolinate => 2,3,4,5-Tetrahydrodipicolinate. 2,3,4,5-Tetrahydrodipicolinate + NAD+ + H2O <=> (2S,4S)-4-Hydroxy-2,3,4,5-tetrahydrodipicolinate + NADH + H+ (R04198, EC 1.17.1.8). Catalysed by 4-hydroxy-tetrahydrodipicolinate reductase: Cpha266_2095. Alternatively: 2,3,4,5-Tetrahydrodipicolinate + NADP+ + H2O <=> (2S,4S)-4-Hydroxy-2,3,4,5-tetrahydrodipicolinate + NADPH + H+ (R04199, EC 1.17.1.8). Catalysed by 4-hydroxy-tetrahydrodipicolinate reductase: Cpha266_2095.
Step 5: 2,3,4,5-Tetrahydrodipicolinate => N-Succinyl-2-L-amino-6-oxoheptanedioate. Succinyl-CoA + 2,3,4,5-Tetrahydrodipicolinate + H2O <=> CoA + N-Succinyl-2-L-amino-6-oxoheptanedioate (R04365, EC 2.3.1.117). Catalysed by 2,3,4,5-tetrahydropyridine-2,6-dicarboxylate N-succinyltransferase: Cpha266_0041.
Step 6: N-Succinyl-2-L-amino-6-oxoheptanedioate => N-Succinyl-LL-2,6-diaminoheptanedioate. N-Succinyl-LL-2,6-diaminoheptanedioate + 2-Oxoglutarate <=> N-Succinyl-2-L-amino-6-oxoheptanedioate + L-Glutamate (R04475, EC 2.6.1.17). Catalysed by acetylornithine/N-succinyldiaminopimelate aminotransferase: Cpha266_0609.
Step 7: N-Succinyl-LL-2,6-diaminoheptanedioate => LL-2,6-Diaminoheptanedioate. Reaction R02734. No gene is listed for this step.
Step 8: LL-2,6-Diaminoheptanedioate <=> meso-2,6-Diaminoheptanedioate (R02735, EC 5.1.1.7). Catalysed by diaminopimelate epimerase: Cpha266_0218.
Step 9: meso-2,6-Diaminoheptanedioate => L-Lysine. meso-2,6-Diaminoheptanedioate <=> L-Lysine + CO2 (R00451, EC 4.1.1.20). Catalysed by diaminopimelate decarboxylase: Cpha266_1724.

## Reaction sequence 11 (genes listed for only part of it)
Step 1: 5-Phospho-alpha-D-ribose 1-diphosphate => 1-(5-Phospho-D-ribosyl)-ATP. 1-(5-Phospho-D-ribosyl)-ATP + Diphosphate <=> ATP + 5-Phospho-alpha-D-ribose 1-diphosphate (R01071, EC 2.4.2.17). Catalysed by ATP phosphoribosyltransferase: Cpha266_2357.
Step 2: 1-(5-Phospho-D-ribosyl)-ATP => Phosphoribosyl-AMP. Reaction R04035. No gene is listed for this step.
Step 3: Phosphoribosyl-AMP => 5-(5-Phospho-D-ribosylaminoformimino)-1-(5-phosphoribosyl)-imidazole-4-carboxamide. Phosphoribosyl-AMP + H2O <=> 5-(5-Phospho-D-ribosylaminoformimino)-1-(5-phosphoribosyl)-imidazole-4-carboxamide (R04037, EC 3.5.4.19). Catalysed by phosphoribosyl-AMP cyclohydrolase: Cpha266_0479.
Step 4: 5-(5-Phospho-D-ribosylaminoformimino)-1-(5-phosphoribosyl)-imidazole-4-carboxamide <=> N-(5'-Phospho-D-1'-ribulosylformimino)-5-amino-1-(5''-phospho-D-ribosyl)-4-imidazolecarboxamide (R04640, EC 5.3.1.16). Catalysed by phosphoribosylformimino-5-aminoimidazole carboxamide ribotide isomerase: Cpha266_0492.
Step 5: N-(5'-Phospho-D-1'-ribulosylformimino)-5-amino-1-(5''-phospho-D-ribosyl)-4-imidazolecarboxamide => D-erythro-1-(Imidazol-4-yl)glycerol 3-phosphate. N-(5'-Phospho-D-1'-ribulosylformimino)-5-amino-1-(5''-phospho-D-ribosyl)-4-imidazolecarboxamide + L-Glutamine <=> D-erythro-1-(Imidazol-4-yl)glycerol 3-phosphate + 1-(5'-Phosphoribosyl)-5-amino-4-imidazolecarboxamide + L-Glutamate (R04558, EC 4.3.2.10). Catalysed by imidazole glycerol-phosphate synthase subunit HisF: Cpha266_1907; imidazole glycerol-phosphate synthase subunit HisH: Cpha266_0491.
Step 6: D-erythro-1-(Imidazol-4-yl)glycerol 3-phosphate => 3-(Imidazol-4-yl)-2-oxopropyl phosphate. D-erythro-1-(Imidazol-4-yl)glycerol 3-phosphate <=> 3-(Imidazol-4-yl)-2-oxopropyl phosphate + H2O (R03457, EC 4.2.1.19). Catalysed by imidazoleglycerol-phosphate dehydratase: Cpha266_0929.
Step 7: 3-(Imidazol-4-yl)-2-oxopropyl phosphate => L-Histidinol phosphate. L-Histidinol phosphate + 2-Oxoglutarate <=> 3-(Imidazol-4-yl)-2-oxopropyl phosphate + L-Glutamate (R03243, EC 2.6.1.9). Catalysed by histidinol-phosphate aminotransferase: Cpha266_1412.
Step 8: L-Histidinol phosphate => L-Histidinol. L-Histidinol phosphate + H2O <=> L-Histidinol + Orthophosphate (R03013, EC 3.1.3.15). Catalysed by histidinol-phosphatase: Cpha266_1799.
Step 9: L-Histidinol => L-Histidinal. L-Histidinol + NAD+ <=> L-Histidinal + NADH + H+ (R03012, EC 1.1.1.23). Catalysed by histidinol dehydrogenase: Cpha266_0801.
Step 10: L-Histidinal => L-Histidine. L-Histidinal + H2O + NAD+ <=> L-Histidine + NADH + H+ (R01163, EC 1.1.1.23). Catalysed by histidinol dehydrogenase: Cpha266_0801.

## Reaction sequence 12 (genes listed for only part of it)
Step 1: L-Aspartate => 4-Phospho-L-aspartate. Reaction R00480 (Cpha266_2583, Cpha266_2542), as in step 1 of reaction sequence 3.
Step 2: 4-Phospho-L-aspartate => L-Aspartate 4-semialdehyde. Reaction R02291 (Cpha266_2287), as in step 2 of reaction sequence 3.
Step 3: L-Aspartate 4-semialdehyde => L-Homoserine. Reaction R01773 (Cpha266_2542), as in step 3 of reaction sequence 3. Alternatively: Reaction R01775 (Cpha266_2542), as in step 3 of reaction sequence 3.
Step 4: L-Homoserine => O-Succinyl-L-homoserine. Succinyl-CoA + L-Homoserine <=> CoA + O-Succinyl-L-homoserine (R01777, EC 2.3.1.46). Catalysed by homoserine O-acetyltransferase/O-succinyltransferase: Cpha266_1766.
Step 5: O-Succinyl-L-homoserine => L-Cystathionine. Reaction R03260. No gene is listed for this step.
Step 6: From the product of step 3: L-Homoserine => O-Phospho-L-homoserine. Reaction R01771 (Cpha266_2545), as in step 4 of reaction sequence 3.
Step 7: O-Phospho-L-homoserine => L-Cystathionine. Reaction R13363. No gene is listed for this step.
Step 8: L-Cystathionine => L-Homocysteine. Reaction R01286. No gene is listed for this step.
Step 9: L-Homocysteine => L-Methionine. 5-Methyltetrahydrofolate + L-Homocysteine <=> Tetrahydrofolate + L-Methionine (R00946, EC 2.1.1.13). Catalysed by 5-methyltetrahydrofolate--homocysteine methyltransferase: Cpha266_2102.

## Reaction sequence 13 (genes listed for only part of it)
Step 1: Phosphoenolpyruvate + D-Erythrose 4-phosphate => 2-Dehydro-3-deoxy-D-arabino-heptonate 7-phosphate. Phosphoenolpyruvate + D-Erythrose 4-phosphate + H2O <=> 2-Dehydro-3-deoxy-D-arabino-heptonate 7-phosphate + Orthophosphate (R01826, EC 2.5.1.54). Catalysed by 3-deoxy-7-phosphoheptulonate synthase: Cpha266_1090.
Step 2: 2-Dehydro-3-deoxy-D-arabino-heptonate 7-phosphate => 3-Dehydroquinate. 2-Dehydro-3-deoxy-D-arabino-heptonate 7-phosphate <=> 3-Dehydroquinate + Orthophosphate (R03083, EC 4.2.3.4). Catalysed by 3-dehydroquinate synthase: Cpha266_0836.
Step 3: 3-Dehydroquinate => 3-Dehydroshikimate. 3-Dehydroquinate <=> 3-Dehydroshikimate + H2O (R03084, EC 4.2.1.10). Catalysed by 3-dehydroquinate dehydratase II: Cpha266_1544.
Step 4: 3-Dehydroshikimate => Shikimate. Reaction R02413. No gene is listed for this step.
Step 5: Shikimate => Shikimate 3-phosphate. ATP + Shikimate <=> ADP + Shikimate 3-phosphate (R02412, EC 2.7.1.71). Catalysed by shikimate kinase: Cpha266_0837.
Step 6: Shikimate 3-phosphate => 5-O-(1-Carboxyvinyl)-3-phosphoshikimate. Phosphoenolpyruvate + Shikimate 3-phosphate <=> Orthophosphate + 5-O-(1-Carboxyvinyl)-3-phosphoshikimate (R03460, EC 2.5.1.19). Catalysed by 3-phosphoshikimate 1-carboxyvinyltransferase: Cpha266_2277.
Step 7: 5-O-(1-Carboxyvinyl)-3-phosphoshikimate => Chorismate. 5-O-(1-Carboxyvinyl)-3-phosphoshikimate <=> Chorismate + Orthophosphate (R01714, EC 4.2.3.5). Catalysed by chorismate synthase: Cpha266_1805.

## Reaction sequence 14 (genes listed for only part of it)
Step 1: Glycerone phosphate <=> D-Glyceraldehyde 3-phosphate. D-Glyceraldehyde 3-phosphate <=> Glycerone phosphate (R01015, EC 5.3.1.1). Catalysed by triosephosphate isomerase (TIM): Cpha266_1852.
Step 2: D-Glyceraldehyde 3-phosphate <=> 3-Phospho-D-glyceroyl phosphate. D-Glyceraldehyde 3-phosphate + Orthophosphate + NAD+ <=> 3-Phospho-D-glyceroyl phosphate + NADH + H+ (R01061, EC 1.2.1.12). Catalysed by glyceraldehyde 3-phosphate dehydrogenase (phosphorylating): Cpha266_1870.
Step 3: 3-Phospho-D-glyceroyl phosphate <=> 3-Phospho-D-glycerate. ATP + 3-Phospho-D-glycerate <=> ADP + 3-Phospho-D-glyceroyl phosphate (R01512, EC 2.7.2.3). Catalysed by phosphoglycerate kinase: Cpha266_2734.
Step 4: 3-Phospho-D-glycerate <=> 2-Phospho-D-glycerate. 2-Phospho-D-glycerate <=> 3-Phospho-D-glycerate (R01518, EC 5.4.2.11). Catalysed by 2,3-bisphosphoglycerate-dependent phosphoglycerate mutase: Cpha266_0627.
Step 5: 2-Phospho-D-glycerate <=> Phosphoenolpyruvate. 2-Phospho-D-glycerate <=> Phosphoenolpyruvate + H2O (R00658, EC 4.2.1.11). Catalysed by enolase 1/2/3: Cpha266_0223.
Step 6: Phosphoenolpyruvate => Pyruvate. Reaction R00200. No gene is listed for this step.

## Reaction sequence 15 (genes listed for only part of it)
Step 1: Pyruvate => (R)-2-Methylmalate. Reaction R07399. No gene is listed for this step.
Step 2: (R)-2-Methylmalate => 2-Methylmaleate. (R)-2-Methylmalate <=> 2-Methylmaleate + H2O (R03896, EC 4.2.1.35). Catalysed by 3-isopropylmalate/(R)-2-methylmalate dehydratase large subunit: Cpha266_0848; 3-isopropylmalate/(R)-2-methylmalate dehydratase small subunit: Cpha266_0847.
Step 3: 2-Methylmaleate => D-erythro-3-Methylmalate. 2-Methylmaleate + H2O <=> D-erythro-3-Methylmalate (R03898, EC 4.2.1.35). Catalysed by 3-isopropylmalate/(R)-2-methylmalate dehydratase large subunit: Cpha266_0848; 3-isopropylmalate/(R)-2-methylmalate dehydratase small subunit: Cpha266_0847.
Step 4: D-erythro-3-Methylmalate => 2-Oxobutanoate. 2-Oxobutanoate + CO2 + NADH + H+ <=> D-erythro-3-Methylmalate + NAD+ (R00994, EC 1.1.1.85). Catalysed by 3-isopropylmalate dehydrogenase: Cpha266_0850.

## Reaction sequence 16 (genes listed for only part of it)
Step 1: 3-Phospho-D-glycerate <=> 3-Phosphonooxypyruvate. 3-Phospho-D-glycerate + NAD+ <=> 3-Phosphonooxypyruvate + NADH + H+ (R01513, EC 1.1.1.95). Catalysed by D-3-phosphoglycerate dehydrogenase / 2-oxoglutarate reductase: Cpha266_1089.
Step 2: 3-Phosphonooxypyruvate <=> O-Phospho-L-serine. Reaction R04173. No gene is listed for this step.
Step 3: O-Phospho-L-serine => L-Serine. O-Phospho-L-serine + H2O <=> L-Serine + Orthophosphate (R00582, EC 3.1.3.3). Catalysed by phosphoserine phosphatase: Cpha266_0250.

## Reaction sequence 17 (genes listed for only part of it)
Step 1: D-Ribulose 5-phosphate + Formaldehyde <=> D-arabino-Hex-3-ulose 6-phosphate. Reaction R05338. No gene is listed for this step.
Step 2: D-arabino-Hex-3-ulose 6-phosphate <=> D-Fructose 6-phosphate. Reaction R05339. No gene is listed for this step.
Step 3: D-Fructose 6-phosphate <=> D-Fructose 1,6-bisphosphate. ATP + D-Fructose 6-phosphate <=> ADP + D-Fructose 1,6-bisphosphate (R00756, EC 2.7.1.11). Catalysed by 6-phosphofructokinase 1: Cpha266_0589, Cpha266_2597.
Step 4: D-Fructose 1,6-bisphosphate <=> D-Glyceraldehyde 3-phosphate. D-Fructose 1,6-bisphosphate <=> Glycerone phosphate + D-Glyceraldehyde 3-phosphate (R01068, EC 4.1.2.13). Catalysed by fructose-bisphosphate aldolase, class II: Cpha266_1329.

## Further reactions
* L-Methionine => S-Adenosyl-L-methionine. Orthophosphate + Diphosphate + S-Adenosyl-L-methionine <=> ATP + L-Methionine + H2O (R00177, EC 2.5.1.6). Catalysed by S-adenosylmethionine synthetase: Cpha266_0746, Cpha266_0922.
* Prephenate => Phenylpyruvate. Prephenate <=> Phenylpyruvate + H2O + CO2 (R01373, EC 4.2.1.51). Catalysed by prephenate dehydratase: Cpha266_0537.
* Phenylpyruvate => L-Phenylalanine. L-Phenylalanine + 2-Oxoglutarate <=> Phenylpyruvate + L-Glutamate (R00694, EC 2.6.1.1, 2.6.1.9). Catalysed by aspartate aminotransferase: Cpha266_1014; histidinol-phosphate aminotransferase: Cpha266_1412.
* Prephenate => 3-(4-Hydroxyphenyl)pyruvate. Prephenate + NAD+ <=> 3-(4-Hydroxyphenyl)pyruvate + CO2 + NADH + H+ (R01728, EC 1.3.1.12). Catalysed by prephenate dehydrogenase: Cpha266_2572.
* 3-(4-Hydroxyphenyl)pyruvate => L-Tyrosine. L-Tyrosine + 2-Oxoglutarate <=> 3-(4-Hydroxyphenyl)pyruvate + L-Glutamate (R00734, EC 2.6.1.1, 2.6.1.9). Catalysed by aspartate aminotransferase: Cpha266_1014; histidinol-phosphate aminotransferase: Cpha266_1412.
* L-Arogenate => L-Phenylalanine. L-Arogenate <=> L-Phenylalanine + H2O + CO2 (R00691, EC 4.2.1.51). Catalysed by prephenate dehydratase: Cpha266_0537.
* L-Serine + L-Homocysteine => L-Cystathionine. L-Serine + L-Homocysteine <=> L-Cystathionine + H2O (R01290, EC 4.2.1.22). Catalysed by cystathionine beta-synthase: Cpha266_2280.
* D-Ribose 5-phosphate => 5-Phospho-alpha-D-ribose 1-diphosphate. ATP + D-Ribose 5-phosphate <=> AMP + 5-Phospho-alpha-D-ribose 1-diphosphate (R01049, EC 2.7.6.1). Catalysed by ribose-phosphate pyrophosphokinase: Cpha266_1674.
* Pyruvate => Oxaloacetate. ATP + Pyruvate + HCO3- <=> ADP + Orthophosphate + Oxaloacetate (R00344, EC 6.4.1.1). Catalysed by pyruvate carboxylase: Cpha266_1063; pyruvate carboxylase subunit B: Cpha266_1192.
* 3-Methyl-2-oxobutanoic acid => alpha-Isopropylmalate. alpha-Isopropylmalate + CoA <=> Acetyl-CoA + 3-Methyl-2-oxobutanoic acid + H2O (R01213, EC 2.3.3.13). Catalysed by 2-isopropylmalate synthase: Cpha266_0846, Cpha266_0849, Cpha266_2478.
* alpha-Isopropylmalate => (2R,3S)-3-Isopropylmalate. (2R,3S)-3-Isopropylmalate <=> alpha-Isopropylmalate (R10170, EC 4.2.1.33). Catalysed by 3-isopropylmalate/(R)-2-methylmalate dehydratase large subunit: Cpha266_0848; 3-isopropylmalate/(R)-2-methylmalate dehydratase small subunit: Cpha266_0847.
* (2R,3S)-3-Isopropylmalate => 4-Methyl-2-oxopentanoate. (2R,3S)-3-Isopropylmalate + NAD+ <=> 4-Methyl-2-oxopentanoate + CO2 + NADH + H+ (R10052, EC 1.1.1.85). Catalysed by 3-isopropylmalate dehydrogenase: Cpha266_0850.
* L-Aspartate <=> Oxaloacetate. L-Aspartate + 2-Oxoglutarate <=> Oxaloacetate + L-Glutamate (R00355, EC 2.6.1.1). Catalysed by aspartate aminotransferase: Cpha266_1014.
* L-Glutamate => L-Glutamine. ATP + L-Glutamate + Ammonia <=> ADP + Orthophosphate + L-Glutamine (R00253, EC 6.3.1.2). Catalysed by glutamine synthetase: Cpha266_0832.
* L-Glutamine => L-Glutamate. 2 L-Glutamate + NADP+ <=> L-Glutamine + 2-Oxoglutarate + NADPH + H+ (R00114, EC 1.4.1.13). Catalysed by glutamate synthase (NADPH) large chain: Cpha266_0628; glutamate synthase (NADPH) small chain: Cpha266_0489, Cpha266_0629.
* Glycine <=> L-Serine. 5,10-Methylenetetrahydrofolate + Glycine + H2O <=> Tetrahydrofolate + L-Serine (R00945, EC 2.1.2.1). Catalysed by glycine hydroxymethyltransferase: Cpha266_0601.
* (S)-1-Pyrroline-5-carboxylate => L-Proline. L-Proline + NAD+ <=> (S)-1-Pyrroline-5-carboxylate + NADH + H+ (R01248, EC 1.5.1.2). Catalysed by pyrroline-5-carboxylate reductase: Cpha266_2466.
* O-Phospho-L-serine => L-Cysteine. O-Phospho-L-serine + Hydrogen sulfide <=> L-Cysteine + Orthophosphate (R07274, EC 2.5.1.47). Catalysed by cysteine synthase: Cpha266_2364.
* L-Histidinol => L-Histidine. L-Histidinol + 2 NAD+ + H2O <=> L-Histidine + 2 NADH + 2 H+ (R01158, EC 1.1.1.23). Catalysed by histidinol dehydrogenase: Cpha266_0801.
* L-Leucine <=> 4-Methyl-2-oxopentanoate. L-Leucine + 2-Oxoglutarate <=> 4-Methyl-2-oxopentanoate + L-Glutamate (R01090, EC 2.6.1.42). Catalysed by branched-chain amino acid aminotransferase: Cpha266_0588.

This pathway is Biosynthesis of amino acids - Chlorobium phaeobacteroides DSM 266.
KEGG pathway cph01230
Class: Pathway map

## Modules complete in this genome
* Valine/isoleucine biosynthesis, pyruvate => valine / 2-oxobutanoate => isoleucine (M00019)
* Cysteine biosynthesis, serine => cysteine (M00021)
* Tryptophan biosynthesis, chorismate => tryptophan (M00023)
* Ornithine biosynthesis, glutamate => ornithine (M00028)
* Citrate cycle, first carbon oxidation, oxaloacetate => 2-oxoglutarate (M00010)
* PRPP biosynthesis, ribose-5P => PRPP (M00005)
* Pentose phosphate pathway, non-oxidative phase, fructose-6P => ribose-5P (M00007)
* Proline biosynthesis, glutamate => proline (M00015)
* Threonine biosynthesis, aspartate => homoserine => threonine (M00018)
* Leucine biosynthesis, 2-oxoisovalerate => 2-oxoisocaproate (M00432)
* Arginine biosynthesis, ornithine => arginine (M00844)
